One subsystem of Gut microbiome atlas model msp_0321, a genome-scale metabolic model of [Clostridium] sp. CAG:411 (metagenomic species pangenome msp_0321): 18 reactions.
The model file names no subsystems; reactions are grouped by the subsystem or pathway that their identifiers have in BiGG, VMH, KEGG or MetaCyc, so a group may be only a fragment of its pathway.

reaction | equation | compartment | EC | gene rule | PMID
L-Serine hydro-lyase (adding indoleglycerol-phosphate) | L-Serine + indol => H2O + L-Tryptophan | cytosol | 4.2.1.20 | - | -
L-Arogenate hydro-lyase (decarboxylating) | H+ + Pretyrosine => H2O + CO2 + L-Phenylalanine | cytosol | 4.2.1.51, 4.2.1.91 | - | -
Phosphoenolpyruvate:D-erythrose-4-phosphate | H2O + Phosphoenolpyruvate + D-Erythrose4-phosphate => Phosphate + H+ + DAHP | cytosol | 2.5.1.54, 4.1.2.15 | - | -
2-Dehydro-3-deoxy-D-arabino-heptonate 7-phosphate phosphate-lyase | DAHP => Phosphate + H+ + 5-Dehydroquinate | cytosol | 4.2.3.4, 4.6.1.3 | - | -
3-Dehydroquinate hydro-lyase | 5-Dehydroquinate => H2O + 3-Dehydroshikimate | cytosol | 4.2.1.10 | - | -
Shikimate:NADP+ 5-oxidoreductase | NADP + Shikimate <=> NADPH + H+ + 3-Dehydroshikimate | cytosol | 1.1.1.25, 1.1.1.282 | - | -
(1S,2R)-1-C-(indol-3-yl)glycerol 3-phosphate | Glyceraldehyde3-phosphate + indol => Indoleglycerol phosphate | cytosol | 4.1.2.8, 4.2.1.20 | - | -
ATP:shikimate 3-phosphotransferase | ATP + Shikimate => ADP + 3-phosphoshikimate | cytosol | 2.7.1.71 | - | -
Phosphoenolpyruvate:3-phosphoshikimate | Phosphoenolpyruvate + 3-phosphoshikimate <=> Phosphate + H+ + 5-O--1-Carboxyvinyl-3-phosphoshikimate | cytosol | 2.5.1.19 | - | -
5-O-(1-Carboxyvinyl)-3-phosphoshikimate phosphate-lyase | 5-O--1-Carboxyvinyl-3-phosphoshikimate => Phosphate + H+ + Chorismate | cytosol | 4.2.3.5 | - | -
Chorismate pyruvate-lyase (amino-accepting) | NH3 + Chorismate => H2O + Pyruvate + H+ + Anthranilate | cytosol | 4.1.3.27 | - | -
N-(5-Phospho-D-ribosyl)anthranilate:pyrophosphate | Anthranilate + PRPP => PPi + N-5-phosphoribosyl-anthranilate | cytosol | 2.4.2.18 | - | -
N-(5-Phospho-beta-D-ribosyl)anthranilate ketol-isomerase | N-5-phosphoribosyl-anthranilate <=> 1-(2-carboxyphenylamino)-1-deoxyribulose 5-phosphate | cytosol | 5.3.1.24 | - | -
1-(2-Carboxyphenylamino)-1-deoxy-D-ribulose-5-phosphate | H+ + 1-(2-carboxyphenylamino)-1-deoxyribulose 5-phosphate => H2O + CO2 + Indoleglycerol phosphate | cytosol | 4.1.1.48 | - | -
Chorismate pyruvate-lyase (amino-accepting) | L-Glutamine + Chorismate => Pyruvate + L-Glutamate + H+ + Anthranilate | cytosol | 4.1.3.27 | - | -
Chorismate pyruvatemutase | Chorismate => Prephenate | cytosol | 5.4.99.5 | - | -
Prephenate hydro-lyase (decarboxylating) | H+ + Prephenate => H2O + CO2 + Phenylpyruvate | cytosol | 4.2.1.51, 4.2.1.91 | - | -
Prephenate:NAD+ oxidoreductase(decarboxylating) | NAD + Prephenate => NADH + CO2 + p-hydroxyphenylpyruvate | cytosol | 1.3.1.12, 1.3.1.43, 1.3.1.52 | - | -

Subsystem: Phenylalanine, tyrosine and tryptophan biosynthesis